AGORA2 Bifidobacterium breve MCC 0476: Glutamate metabolism
Organism: Bifidobacterium breve MCC 0476
5 reactions and 7 genes.

1. glutamate racemase, EC 5.1.1.3
   D-Glutamate ⇌ L-glutamate  (cytosol)
   Genes: BBM0476_RS08575
   MetaNetX MNXR31606

2. Glutamine Synthetase, EC 6.3.1.2
   ATP + L-glutamate + Ammonium → ADP + L-glutamine + H+ + phosphate  (cytosol)
   Genes: BBM0476_RS08445 or BBM0476_RS06235
   Rhea 16172; KEGG R00253; MetaNetX MNXR100024

3. glutaminase, EC 1.4.1.13, 1.4.7.1, 3.5.1.2, 3.5.1.38, 4.3.3.6, 6.3.4.2, 6.3.5.2, 6.3.5.4, 6.3.5.5
   L-glutamine + H2O → L-glutamate + Ammonium  (cytosol)
   Genes: BBM0476_RS07645
   Rhea 15892; KEGG R00256; MetaNetX MNXR100030

4. glutamate dehydrogenase (NADP), EC 1.4.1.4
   L-glutamate + H2O + NADP+ ⇌ 2-Oxoglutarate + H+ + NADPH + Ammonium  (cytosol)
   Genes: BBM0476_RS07885
   MetaNetX MNXR82980

5. L-Glutamate:NADP+ oxidoreductase (transaminating), EC 1.4.1.13
   2 L-glutamate + NADP+ ⇌ 2-Oxoglutarate + L-glutamine + H+ + NADPH  (cytosol)
   Genes: BBM0476_RS04520 and BBM0476_RS04525
   MetaNetX MNXR31609